One subsystem of AGORA2 Escherichia coli KTE51, a genome-scale metabolic model of Escherichia coli KTE51, version 2.01: 9 reactions and 17 genes.

1. N-acetylglutamate synthase, EC 2.3.1.1
   Acetyl-CoA + L-glutamate -> N-acetyl-L-glutamate(2-) + CoA + H+  (cytosol)
   Genes: 1182658.3.3807_1.peg

2. Acetylornithine deacetylase, reversible, EC 3.5.1.14, 3.5.1.16
   N(2)-acetyl-L-ornithine + H2O <-> Acetate + Ornithine  (cytosol)
   Genes: 1182658.3.2235_14.peg or 1182658.3.2644_10.peg or 1182658.3.3641.peg or 1182658.3.4463.peg

3. Glycine Amidinotransferase, Cytosolic, EC 2.1.4.1
   L-arginine + Glycine <-> guanidinoacetic acid + Ornithine  (cytosol)
   Genes: A1SA_RS00900 or A1SA_RS16710 or A1SA_RS09975 or A1SA_RS14120

4. ornithine carbamoyltransferase, EC 2.1.3.3
   Carbamoyl phosphate + Ornithine <-> L-citrulline + H+ + phosphate  (cytosol)
   Genes: 1182658.3.425_21.peg

5. Ornithine Decarboxylase, EC 4.1.1.17
   H+ + Ornithine -> CO2 + Putrescine  (cytosol)
   Genes: (A1SA_RS21920 or WP_000839808.1) or (A1SA_RS22575 or WP_001120711.1)

6. Spermidine Synthase, EC 2.5.1.16
   S-Adenosylmethioninamine + Putrescine -> 5-Methylthioadenosine + H+ + Spermidine  (cytosol)
   Genes: A1SA_RS13575

7. N-acetyl-g-glutamyl-phosphate reductase, EC 1.2.1.38
   2-acetamido-5-oxopentanoate + NADP+ + phosphate <-> N-acetyl-L-gamma-glutamyl phosphate(3-) + H+ + NADPH  (cytosol)
   Genes: 1182658.3.5105.peg

8. L-Glutamate 5-Semialdehyde Dehydratase (Spontaneous)
   L-Glutamate 5-semialdehyde -> 1-Pyrroline-5-carboxylate + H2O + H+  (cytosol)

9. L-Glutamine:Pyruvate Aminotransferase, EC 2.6.1.15
   L-glutamine + Pyruvate -> 2-oxoglutaramate + L-alanine  (cytosol)
   Genes: WP_001554989.1

Genes: 1182658.3.3807_1.peg, 1182658.3.2235_14.peg, 1182658.3.2644_10.peg, 1182658.3.3641.peg, 1182658.3.4463.peg, 1182658.3.5105.peg, A1SA_RS00900, A1SA_RS16710, A1SA_RS09975, A1SA_RS14120, 1182658.3.425_21.peg, A1SA_RS21920, WP_000839808.1, A1SA_RS22575, WP_001120711.1, A1SA_RS13575, WP_001554989.1

Subsystem: Urea cycle